Fructose and mannose metabolism in an organism or community that the file does not name
Subsystem of unknown_taxon_SEED_model (freiburgermsu/CommScores), a genome-scale metabolic model of an organism or community that the file does not name. It holds 13 reactions and 19 genes.
The model file names no subsystems; reactions are grouped by the subsystem or pathway that their identifiers have in BiGG, VMH, KEGG or MetaCyc, so a group may be only a fragment of its pathway.

1. Protein-N(pai)-phosphohistidine:sugar N(pai)-phosphotransferase, EC 2.7.1.69
   L-Sorbose + Protein N-pros-phosphohistidine <=> L-Sorbose 1P + Protein histidine  (cytosol)
   Genes: PAg2_S8_assembly.RAST.CDS.1081

2. ATP:D-fructose-1-phosphate 6-phosphotransferase, EC 2.7.1.56
   ATP + D-fructose-1-phosphate => ADP + H+ + D-fructose-1,6-bisphosphate  (cytosol)
   Genes: PAg2_S8_assembly.RAST.CDS.3050 or PAg2_S8_assembly.RAST.CDS.3050_mRNA

3. D-Fructose 1-phosphate D-glyceraldehyde-3-phosphate-lyase, EC 4.1.2.13
   D-fructose-1-phosphate <=> Glycerone-phosphate + D-Glyceraldehyde  (cytosol)
   Genes: PAg2_S8_assembly.RAST.CDS.2330 or PAg2_S8_assembly.RAST.CDS.2330_mRNA

4. L-Rhamnulose-1-phosphate lactaldehyde-lyase, EC 4.1.2.19
   L-Rhamnulose 1-phosphate <=> Glycerone-phosphate + L-Lactaldehyde  (cytosol)
   Genes: PAg2_S8_assembly.RAST.CDS.874 or PAg2_S8_assembly.RAST.CDS.874_mRNA

5. L-Rhamnose ketol-isomerase, EC 5.3.1.14
   L-Rhamnose <=> L-Rhamnulose  (cytosol)
   Genes: PAg2_S8_assembly.RAST.CDS.875

6. ATP:L-rhamnulose 1-phosphotransferase, EC 2.7.1.5
   ATP + L-Rhamnulose => ADP + H+ + L-Rhamnulose 1-phosphate  (cytosol)
   Genes: PAg2_S8_assembly.RAST.CDS.876 or PAg2_S8_assembly.RAST.CDS.876_mRNA

7. L-Rhamnose ketol-isomerase, EC 5.3.1.14
   beta-L-Rhamnose <=> L-Rhamnulose  (cytosol)
   Genes: PAg2_S8_assembly.RAST.CDS.875

8. L-Rhamnose ketol-isomerase, EC 5.3.1.14
   alpha-L-Rhamnose <=> L-Rhamnulose  (cytosol)
   Genes: PAg2_S8_assembly.RAST.CDS.875

9. D-Mannose 6-phosphate 1,6-phosphomutase, EC 5.4.2.8
   D-mannose-6-phosphate <=> D-Mannose1-phosphate  (cytosol)
   Genes: PAg2_S8_assembly.RAST.CDS.1402 or PAg2_S8_assembly.RAST.CDS.1402_mRNA

10. GTP:alpha-D-mannose-1-phosphate guanylyltransferase, EC 2.7.7.13
   GTP + D-Mannose1-phosphate => PPi + GDP-mannose  (cytosol)
   Genes: PAg2_S8_assembly.RAST.CDS.1403

11. GDP mannose 4 6 hydro lyase GDP 4 dehydro 6 deoxy D mannose forming, EC 4.2.1.47
   GDP-mannose => H2O + GDP-4-dehydro-D-rhamnose  (cytosol)
   Genes: PAg2_S8_assembly.RAST.CDS.1400 or PAg2_S8_assembly.RAST.CDS.1400_mRNA or PAg2_S8_assembly.RAST.CDS.1401 or PAg2_S8_assembly.RAST.CDS.1401_mRNA

12. GDP mannose mannophosphohydrolase, EC 3.6.1.-, 3.6.1.21
   H2O + GDP-mannose <=> 2 H+ + GMP + D-Mannose1-phosphate  (cytosol)
   Genes: PAg2_S8_assembly.RAST.CDS.3482 or PAg2_S8_assembly.RAST.CDS.3482_mRNA

13. GDP:D-mannose-1-phosphate guanylyltransferase, EC 2.7.7.22
   GDP + D-Mannose1-phosphate => Phosphate + GDP-mannose  (cytosol)
   Genes: PAg2_S8_assembly.RAST.CDS.1403